Cofactor and Prosthetic Group Metabolism in an organism or community that the file does not name
Subsystem of SRR9274705.asm1 (Gibbons-Lab/2021_microbiome_course_data), a genome-scale metabolic model of an organism or community that the file does not name. It holds 19 reactions and 22 genes.
The model file names no subsystems; reactions are grouped by the subsystem or pathway that their identifiers have in BiGG, VMH, KEGG or MetaCyc, so a group may be only a fragment of its pathway.

reaction | equation | compartment | EC | gene rule | PMID
Alkaline phosphatase (Dihydroneopterin) | 2-Amino-4-hydroxy-6-(erythro-1,2,3-trihydroxypropyl)dihydropteridine triphosphate + 3 H2O -> Dihydroneopterin + 2 H+ + 3 Phosphate | cytosol | - | k141_80_6 | -
Dephospho-CoA kinase | ATP + Dephospho-CoA -> ADP + CoA + H+ | cytosol | - | k141_107_65 | -
GTP cyclohydrolase II | GTP + 3 H2O -> 2 5 Diamino 6 hydroxy 4 5 phosphoribosylamino pyrimidine + Formate + 2 H+ + Diphosphate | cytosol | - | k141_136_15 | -
ATP:GTP 3'-diphosphotransferase | ATP + GTP -> AMP + Guanosine 3'-diphosphate 5'-triphosphate + H+ | cytosol | 2.7.6.5 | k141_97_97 | -
Nicotinamide ribonucleotide phosphohydrolase | H2O + NMN -> Phosphate + N Ribosylnicotinamide | cytosol | - | k141_153_55 | -
Purine-nucleoside phosphorylase | Phosphate + N Ribosylnicotinamide <-> Nicotinamide + Alpha-D-Ribose 1-phosphate + H+ | cytosol | - | k141_128_96 | -
Nucleotide phosphatase | Nicotinate D-ribonucleoside + Phosphate <-> Nicotinate + Alpha-D-Ribose 1-phosphate + H+ | cytosol | - | k141_128_96 | -
Pantothenate synthase | Beta-Alanine + ATP + (R)-Pantoate -> AMP + (R)-Pantothenate + Diphosphate + H+ | cytosol | - | k141_103_43 | -
Pantothenate kinase | ATP + (R)-Pantothenate -> D-4'-Phosphopantothenate + ADP + H+ | cytosol | - | k141_107_199 | -
Phosphopantothenate-cysteine ligase | D-4'-Phosphopantothenate + CTP + L-Cysteine -> N-((R)-4-Phosphopantothenoyl)-L-cysteine + CMP + Diphosphate + H+ | cytosol | - | k141_64_17 | -
Pyridoxal kinase | ATP + Pyridoxal -> ADP + Pyridoxal 5'-phosphate + H+ | cytosol | - | k141_75_67 | -
Riboflavin synthase | 4-(1-D-Ribitylamino)-5-aminouracil + 3,4-dihydroxy-2-butanone 4-phosphate -> 6,7-Dimethyl-8-(1-D-ribityl)lumazine + 2 H2O + Phosphate | cytosol | - | k141_103_19 | -
Staphyloferrin A Mediated Iron Acquisition | Fe2+ + Staphyloferrin A <-> Iron bound extracellular staphyloferrin A | extracellular space | - | k141_53_45 | -
Staphyloferrin B Mediated Iron Acquisition | Fe2+ + Staphyloferrin B <-> Iron bound extracellular staphyloferrin B | extracellular space | - | k141_53_45 | -
Superoxide dismutase | 2 Superoxide anion + 2 H+ -> Hydrogen peroxide + O2 | cytosol | - | k141_13_12 | -
Hydrogen peroxide reductase (thioredoxin) | Hydrogen peroxide + Reduced thioredoxin -> 2 H2O + Oxidized thioredoxin | cytosol | 1.11.1.15, 1.11.1.16 | k141_128_26 or k141_34_88 or k141_97_49 or (k141_107_52 and k141_128_26) or (k141_107_52 and k141_97_49) or (k141_128_26 and k141_34_88) or (k141_34_88 and k141_97_49) or (k141_34_87 and k141_34_88 and k141_97_49) | -
Glycine-cleavage complex | GcvH N6-(lipoyl)lysine + Glycine + H+ -> CO2 + S-Aminomethyldihydrolipoylprotein (gcvH) | cytosol | - | k141_146_26 and k141_161_21 | -
Glycine cleavage complex | S-Aminomethyldihydrolipoylprotein (gcvH) + 5,6,7,8-Tetrahydrofolate -> Dihydrolipolprotein (gcvH) + 5,10-Methylenetetrahydrofolate + Ammonium | cytosol | - | k141_128_67 and k141_161_21 | -
Glycine-cleavage complex | Dihydrolipolprotein (gcvH) + NAD+ <-> GcvH N6-(lipoyl)lysine + H+ + NADH | cytosol | - | k141_161_21 and k141_53_48 | -

Genes: k141_80_6, k141_107_65, k141_146_26, k141_161_21, k141_128_67, k141_53_48, k141_136_15, k141_97_97, k141_153_55, k141_128_96, k141_103_43, k141_107_199, k141_64_17, k141_75_67, k141_103_19, k141_53_45, k141_13_12, k141_128_26, k141_34_88, k141_97_49, k141_107_52, k141_34_87